Lactobacillus plantarum strain GB-LP1 (Tjmoutinho/Lactobacillus): Peptidoglycan biosynthesis
Organism: Lactiplantibacillus plantarum
7 reactions and 5 genes.
The model file names no subsystems; reactions are grouped by the subsystem or pathway that their identifiers have in BiGG, VMH, KEGG or MetaCyc, so a group may be only a fragment of its pathway.

- ATP + L-Lysine + UDP-N-acetylmuramoyl-L-alanyl-D-glutamate <=> ADP + Phosphate + H+ + UDP-N-acetylmuramoyl-L-alanyl-D-glutamyl-L-lysine in the cytosol. UDP-N-acetylmuramoyl-L-alanyl-D-glutamate:L-lysine gamma-ligase (ADP-forming) (EC 6.3.2.7), encoded by 1590_._551_._peg_._1255.
- H2O + Bactoprenyl diphosphate => Phosphate + 2 H+ + Undecaprenylphosphate in the cytosol. Undecaprenyl-diphosphate phosphohydrolase (EC 3.6.1.27), encoded by 1590_._551_._peg_._2820.
- Undecaprenylphosphate + UDPMurAc(oyl-L-Ala-D-gamma-Glu-L-Lys-D-Ala-D-Ala) <=> UMP + MurAc(oyl-L-Ala-D-gamma-Glu-L-Lys-D-Ala-D-Ala)-diphospho- undecaprenol in the cytosol. UDPMurAc(oyl-L-Ala-D-gamma-Glu-L-Lys-D-Ala-D-Ala):undecaprenyl-phosphate phospho-N-acetylmuramoyl-pentapeptide-transferase (EC 2.7.8.13), encoded by 1590_._551_._peg_._1828.
- Undecaprenylphosphate + UDP-N-acetylmuramoyl-L-alanyl-D-glutamyl-6-carboxy-L-lysyl-D-alanyl- D-alanine <=> UMP + Undecaprenyl-diphospho-N-acetylmuramoyl-L-alanyl-D-glutamyl-meso-2-6-diaminopimeloyl-D-alanyl-D-alanine in the cytosol. UDP-N-acetylmuramoyl-L-alanyl-gamma-D-glutamyl-meso-2,6-diaminopimeloyl-D-alanyl-D-alanine:undecaprenyl-phosphate phospho-N-acetylmuramoyl-pentapeptide-transferase (EC 2.7.8.13), encoded by 1590_._551_._peg_._1828.
- UDP-N-acetylglucosamine + Undecaprenyl-diphospho-N-acetylmuramoyl-L-alanyl-D-glutamyl-meso-2-6-diaminopimeloyl-D-alanyl-D-alanine <=> UDP + Undecaprenyl-diphospho-N-acetylmuramoyl--N-acetylglucosamine-L-ala-D-glu-meso-2-6-diaminopimeloyl-D-ala-D-ala in the cytosol. UDP-N-acetyl-D-glucosamine:undecaprenyl-diphospho-N-acetylmuramoyl-L-alanyl-gamma-D-glutamyl-meso-2,6-diaminopimeloyl-D-alanyl-D-alanine 4-beta-N-acetylglucosaminlytransferase (EC 2.4.1.227), encoded by 1590_._551_._peg_._1826.
- UDP-N-acetylglucosamine + MurAc(oyl-L-Ala-D-gamma-Glu-L-Lys-D-Ala-D-Ala)-diphospho- undecaprenol <=> UDP + Undecaprenyl-diphospho-N-acetylmuramoyl-(N-acetylglucosamine)-L-alanyl-gamma-D-glutamyl-L-lysyl-D-alanyl-D-alanine in the cytosol. UDP-N-acetyl-D-glucosamine:N-acetyl-alpha-D-muramyl(oyl-L-Ala-gamma-D-Glu-L-Lys-D-Ala-D-Ala)-diphosphoundecaprenol 4-beta-N-acetylglucosaminlytransferase (EC 2.4.1.227), encoded by 1590_._551_._peg_._1826.
- ATP + NH3 + Undecaprenyl-diphospho-N-acetylmuramoyl-(N-acetylglucosamine)-L-alanyl-gamma-D-glutamyl-L-lysyl-D-alanyl-D-alanine => ADP + Phosphate + H+ + Undecaprenyl-diphospho-N-acetylmuramoyl-(N-acetylglucosamine)-L-alanyl-D-isoglutaminyl-L-lysyl-D-alanyl-D-alanine in the cytosol. Undecaprenyl-diphospho-N-acetylmuramoyl-(N-acetylglucosamine)-L-alanyl-gamma-D-glutamyl-L-lysyl-D-alanyl-D-alanine:ammonia ligase (ADP-forming) (EC 6.3.5.-), encoded by 1590_._551_._peg_._1265.

Genes: 1590_._551_._peg_._1826, 1590_._551_._peg_._1828, 1590_._551_._peg_._1255, 1590_._551_._peg_._1265, 1590_._551_._peg_._2820